Organism: Rattus norvegicus
Category: Metabolic
Propagated by homology from PW023677

## Description
A triglyceride (TG, triacylglycerol, TAG, or triacylglyceride) is an ester derived from glycerol and three fatty acids. Triglycerides are the main constituents of body fat in humans and other animals, as well as vegetable fat. They are also present in the blood to enable the bidirectional transference of adipose fat and blood glucose from the liver, and are a major component of human skin oils. (Wikipedia) De novo biosynthesis of triglycerides is also known as the phosphatidic acid pathway, and it is mainly associated with the liver and adipose tissue. All membrane-localized enzymes are coloured dark green in the image. First, dihydroxyacetone phosphate (or glycerone phosphate) from glycolysis is used by the cytosolic enzyme glycerol-3-phosphate dehydrogenase [NAD(+)] to synthesize sn-glycerol 3-phosphate. Second, the mitochondrial outer membrane enzyme glycerol-3-phosphate acyltransferase esterifies an acyl-group to the sn-1 position of sn-glycerol 3-phosphate to form 1-acyl-sn-glycerol 3-phosphate (lysophosphatidic acid or LPA). The next three steps are localized to the endoplasmic reticulum membrane. The enzyme 1-acyl-sn-glycerol-3-phosphate acyltransferase converts LPA into phosphatidic acid (1,2-diacyl-sn-glycerol 3-phosphate) by esterifying an acyl-group to the sn-2 position of the glycerol backbone. Next, magnesium-dependent phosphatidate phosphatase catalyzes the conversion of phosphatidic acid into diacylglycerol. Last, the enzyme diacylglycerol O-acyltransferase synthesizes triacylglycerol from diacylglycerol and a fatty acyl-CoA.

## Reactions among these elements
1. Dihydroxyacetone phosphate + NADH => Glycerol 3-phosphate + NAD; catalyst: Glycerol-3-phosphate dehydrogenase [NAD(+)], cytoplasmic
2. Gondoyl-CoA + Glycerol 3-phosphate => Coenzyme A + LysoPA(20:1(11Z)/0:0); catalyst: Glycerol-3-phosphate acyltransferase (Gpat2)
3. LysoPA(20:1(11Z)/0:0) + Nervonoyl-CoA => Coenzyme A + PA(20:1(11Z)/24:1(15Z)); catalyst: 1-Acyl-sn-glycerol-3-phosphate acyltransferase
4. PA(20:1(11Z)/24:1(15Z)) + Water => DG(20:1(11Z)/24:1(15Z)/0:0) + Phosphate; catalyst: Phosphatidate phosphatase
5. DG(20:1(11Z)/24:1(15Z)/0:0) + Docosahexaenoyl-CoA => TG(20:1(11Z)/24:1(15Z)/22:6(4Z,7Z,10Z,13Z,16Z,19Z)) + Coenzyme A; catalyst: Diacylglycerol O-acyltransferase

## Proteins
Glycerol-3-phosphate dehydrogenase [NAD(+)], cytoplasmic (Gpd1, Q5I0F4)

## Metabolites
Coenzyme A; DG(20:1(11Z)/24:1(15Z)/0:0); Dihydroxyacetone phosphate; Docosahexaenoyl-CoA; Glycerol 3-phosphate; Gondoyl-CoA; Hydrogen Ion; LysoPA(20:1(11Z)/0:0); NAD; NADH; Nervonoyl-CoA; PA(20:1(11Z)/24:1(15Z)); Phosphate; TG(20:1(11Z)/24:1(15Z)/22:6(4Z,7Z,10Z,13Z,16Z,19Z)); Water

Pathway: De Novo Triacylglycerol Biosynthesis TG(20:1(11Z)/24:1(15Z)/22:6(4Z,7Z,10Z,13Z,16Z,19Z)) (PW173414)